Histidine metabolism in Cutibacterium acnes TypeIA2 P acn17
Subsystem of AGORA2 Cutibacterium acnes TypeIA2 P acn17, a genome-scale metabolic model of Cutibacterium acnes TypeIA2 P acn17, version 2.01. It holds 19 reactions and 23 genes.

- ATP + 5-Phospho-alpha-D-ribose 1-diphosphate → Diphosphate + 1-(5-Phosphoribosyl)-ATP in the cytosol. ATP phosphoribosyltransferase (EC 2.4.2.17), encoded by 1114967.3.1481_1.peg.
- Water + 1-(5-Phosphoribosyl)-ATP → proton + Diphosphate + 1-(5-Phosphoribosyl)-AMP in the cytosol. phosphoribosyl-ATP pyrophosphatase (EC 3.6.1.31), encoded by 1114967.3.1482_4.peg.
- Water + 1-(5-Phosphoribosyl)-AMP → 1-(5-Phosphoribosyl)-5-[(5-phosphoribosylamino)methylideneamino]imidazole-4-carboxamide in the cytosol. phosphoribosyl-AMP cyclohydrolase (EC 3.5.4.19), encoded by 1114967.3.1175_5.peg.
- 1-(5-Phosphoribosyl)-5-[(5-phosphoribosylamino)methylideneamino]imidazole-4-carboxamide ⇌ 5-[(5-phospho-1-deoxyribulos-1-ylamino)methylideneamino]-1-(5-phosphoribosyl)imidazole-4-carboxamide in the cytosol. 1-(5-phosphoribosyl)-5-[(5-phosphoribosylamino)methylideneamino)imidazole-4-carboxamide isomerase (EC 5.3.1.16), encoded by 1114967.3.1205_6.peg.
- L-glutamine + 5-[(5-phospho-1-deoxyribulos-1-ylamino)methylideneamino]-1-(5-phosphoribosyl)imidazole-4-carboxamide → 5-Amino-1-(5-Phospho-D-ribosyl)imidazole-4-carboxamide + D-erythro-1-(Imidazol-4-yl)glycerol 3-phosphate + L-glutamate + proton in the cytosol. Imidazole-glycerol-3-phosphate synthase (EC 2.4.2.-), encoded by 1114967.3.1204_7.peg.
- D-erythro-1-(Imidazol-4-yl)glycerol 3-phosphate → Water + 3-(Imidazol-4-yl)-2-oxopropyl phosphate in the cytosol. imidazoleglycerol-phosphate dehydratase (EC 4.2.1.19), encoded by 1114967.3.1203_8.peg.
- 2-Oxoglutarate + L-Histidinol phosphate ⇌ L-glutamate + 3-(Imidazol-4-yl)-2-oxopropyl phosphate in the cytosol. Histidinol-phosphate aminotransferase (EC 2.6.1.9), encoded by 1114967.3.1202_9.peg.
- Water + L-Histidinol phosphate → L-Histidinol + hydrogenphosphate in the cytosol. histidinol-phosphatase (EC 3.1.3.15), encoded by 1114967.3.1323_12.peg.
- Water + L-Histidinol + 2 Nicotinamide adenine dinucleotide → 3 proton + L-histidine + 2 Nicotinamide adenine dinucleotide - reduced in the cytosol. histidinol dehydrogenase (EC 1.1.1.23), encoded by 1114967.3.1201_15.peg.
- L-histidine → Ammonium + Urocanate in the cytosol. Histidase (EC 4.3.1.3), encoded by TIA2EST22_RS10685 or WP_002518175.1.
- Water + Urocanate → 4-Imidazolone-5-propanoate in the cytosol. Urocanase (EC 4.2.1.49), encoded by TIA2EST22_RS10665 or WP_002516243.1.
- 4-Imidazolone-5-propanoate + Water → N-Formimidoyl-L-glutamate + proton in the cytosol. Imidazolonepropionase (EC 3.5.2.7), encoded by TIA2EST22_RS10680 or WP_002524477.1.
- N-Formimidoyl-L-glutamate + Water + proton → Formamide + L-glutamate in the cytosol. formimidoylglutamase (EC 3.5.3.8), encoded by TIA2EST22_RS08650.
- N-Formimidoyl-L-glutamate + Water + proton ⇌ N-Formyl-L-glutamate + Ammonium in the cytosol. N-Formimino-L-glutamate iminohydrolase (EC 3.5.3.8), encoded by TIA2EST22_RS10675.
- Water + N-Formyl-L-glutamate → Formate + L-glutamate in the cytosol. Nforglu[c] amidohydrolase irreversible, encoded by TIA2EST22_RS10670.
- Water + N-Formyl-L-aspartate ⇌ L-aspartate + Formate in the cytosol. N-Formyl-L-aspartate amidohydrolase, encoded by TIA2EST22_RS04925 or WP_002530476.1.
- L-Histidinol + Nicotinamide adenine dinucleotide ⇌ proton + L-Histidinal + Nicotinamide adenine dinucleotide - reduced in the cytosol. L-histidinol:NAD+ oxidoreductase, encoded by (TIA2EST22_RS05725 or WP_002517847.1) or (TIA2EST22_RS05725 or WP_002517847.1).
- Water + L-Histidinal + Nicotinamide adenine dinucleotide → 2 proton + L-histidine + Nicotinamide adenine dinucleotide - reduced in the cytosol. L-histidinal:NAD+ oxidoreductase, encoded by (WP_002517847.1 or TIA2EST22_RS05725) or (TIA2EST22_RS05725 or WP_002517847.1).
- Water + imidazole-4-acetaldehyde + Nicotinamide adenine dinucleotide → 2 proton + imidazol-4-ylacetate + Nicotinamide adenine dinucleotide - reduced in the cytosol. Imidazole Acetaldeyde Dehydrogenase (EC 1.2.1.3), encoded by WP_002516030.1.